AGORA2 Bacillus cereus BMG1 7: CoA synthesis
Organism: Bacillus cereus BMG1 7
12 reactions and 15 genes.

reaction | equation | compartment | EC | gene rule | PMID
ACPS1: acyl-carrier protein synthase | apoprotein + Coenzyme A → acyl carrier protein + proton + adenosine 3,5-bismonophosphate(4-) | cytosol | 2.7.8.7 | IES_RS11670 | -
r0578: ATP:Pantothenate 4-Phosphotransferase | ATP + pantetheine ⇌ ADP + proton + Pantetheine 4-phosphate | cytosol | 2.7.1.33 | 1053196.3.3096_8.peg or 1053196.3.3431_9.peg | -
PTPAT: Phosphopantetheine Adenylyltransferase (Ec 2.7.7.3) | ATP + proton + Pantetheine 4-phosphate → Dephospho-CoA + Diphosphate | cytosol | - | 1053196.3.1314_15.peg or 1053196.3.5242_16.peg | -
DPCOAK: Dephospho Coenzyme A Kinase | ATP + Dephospho-CoA → ADP + Coenzyme A + proton | cytosol | 2.7.1.24 | 1053196.3.649_12.peg | -
2DHPL: 2 dehydropantoate formaldehyde lyase 3 methyl 2 oxobutanoate forming | 2-Dehydropantoate ⇌ 3-methyl-2-oxobutanoate + formaldehyde | cytosol | - | IES_RS14445 | -
MOHMT: 3-methyl-2-oxobutanoate hydroxymethyltransferase | 3-methyl-2-oxobutanoate + Water + 5,10-Methylenetetrahydrofolate → 2-Dehydropantoate + 5,6,7,8-Tetrahydrofolate | cytosol | 2.1.2.11 | 1053196.3.2483.peg | -
DPR: 2-dehydropantoate 2-reductase | 2-Dehydropantoate + proton + Nicotinamide adenine dinucleotide phosphate - reduced → Nicotinamide adenine dinucleotide phosphate + (R)-Pantoate | cytosol | 1.1.1.169 | 1053196.3.1323.peg or 1053196.3.2207.peg | -
PANTS: pantothenate synthase | beta-alanine + ATP + (R)-Pantoate → AMP + proton + (R)-Pantothenate + Diphosphate | cytosol | 6.3.2.1 | 1053196.3.2482.peg | -
PNTK: Pantothenate Kinase | ATP + (R)-Pantothenate → D-4-Phosphopantothenate + ADP + proton | cytosol | 2.7.1.33 | 1053196.3.3096_8.peg or 1053196.3.3431_9.peg | -
PPNCL3: Phosphopantothenate-Cysteine Ligase | D-4-Phosphopantothenate + ATP + L-cysteine → N-((R)-4-Phosphopantothenoyl)-L-cysteine + AMP + proton + Diphosphate | cytosol | 6.3.2.-, 6.3.2.5 | IES_RS22200 or IES_RS06960 | -
PPCDC: Phosphopantothenoylcysteine Decarboxylase | N-((R)-4-Phosphopantothenoyl)-L-cysteine + proton → Carbon dioxide + Pantetheine 4-phosphate | cytosol | 4.1.1.36 | 1053196.3.1373.peg | -
r0671: (R)-4-Phosphopantothenate:L-Cysteine Ligase Ec:6.3.2.5 | D-4-Phosphopantothenate + CTP + L-cysteine → N-((R)-4-Phosphopantothenoyl)-L-cysteine + CMP + proton + Diphosphate | cytosol | 6.3.2.5 | 1053196.3.1373.peg or 1053196.3.3119.peg | -

Genes: IES_RS14445, IES_RS11670, 1053196.3.649_12.peg, 1053196.3.1323.peg, 1053196.3.2207.peg, 1053196.3.2483.peg, 1053196.3.2482.peg, 1053196.3.3096_8.peg, 1053196.3.3431_9.peg, 1053196.3.1373.peg, IES_RS22200, IES_RS06960, 1053196.3.1314_15.peg, 1053196.3.5242_16.peg, 1053196.3.3119.peg